Biosynthesis of amino acids - Spiroplasma clarkii
KEGG pathway scla01230
Organism: Spiroplasma clarkii (Prokaryotes > Bacteria > Mycoplasmatota > Spiroplasma)
Projected from a reference pathway through KEGG orthologs, so not all of it need apply to this organism.
Class: Pathway map

[Pentose phosphate pathway, non-oxidative phase, fructose-6P => ribose-5P (module M00007, partly present)]
(1) D-Fructose 6-phosphate + D-Glyceraldehyde 3-phosphate <=> D-Erythrose 4-phosphate + D-Xylulose 5-phosphate (R01067, EC 2.2.1.1). Catalysed by transketolase: tkt (SCLARK_001139), tkt (SCLARK_00996).
(2) D-Erythrose 4-phosphate + D-Fructose 6-phosphate <=> Sedoheptulose 7-phosphate + D-Glyceraldehyde 3-phosphate. Reaction R08575. No gene is listed for this step.
(3) Sedoheptulose 7-phosphate + D-Glyceraldehyde 3-phosphate <=> D-Ribose 5-phosphate + D-Xylulose 5-phosphate (R01641, EC 2.2.1.1). Catalysed by transketolase: tkt.
(4) D-Xylulose 5-phosphate <=> D-Ribulose 5-phosphate. D-Ribulose 5-phosphate <=> D-Xylulose 5-phosphate (R01529, EC 5.1.3.1). Catalysed by ribulose-phosphate 3-epimerase: rpe (SCLARK_001141), SCLARK_00723.
(5) D-Ribulose 5-phosphate <=> D-Ribose 5-phosphate. D-Ribose 5-phosphate <=> D-Ribulose 5-phosphate (R01056, EC 5.3.1.6). Catalysed by ribose 5-phosphate isomerase B: rpiB (SCLARK_00143), rpiB (SCLARK_00724).

[Formaldehyde assimilation, ribulose monophosphate pathway (module M00345, partly present)]
(1) D-Ribulose 5-phosphate + Formaldehyde <=> D-arabino-Hex-3-ulose 6-phosphate. Reaction R05338. No gene is listed for this step.
(2) D-arabino-Hex-3-ulose 6-phosphate <=> D-Fructose 6-phosphate. Reaction R05339. No gene is listed for this step.
(3) D-Fructose 6-phosphate <=> D-Fructose 1,6-bisphosphate. ATP + D-Fructose 6-phosphate <=> ADP + D-Fructose 1,6-bisphosphate (R00756, EC 2.7.1.11). Catalysed by 6-phosphofructokinase 1: SCLARK_001233, pfkA (SCLARK_001635).
(4) D-Fructose 1,6-bisphosphate <=> D-Glyceraldehyde 3-phosphate. D-Fructose 1,6-bisphosphate <=> Glycerone phosphate + D-Glyceraldehyde 3-phosphate (R01068, EC 4.1.2.13). Catalysed by fructose-bisphosphate aldolase, class II: fbaA (SCLARK_0026).

[Further reactions]
- Pyruvate => (S)-2-Acetolactate. (S)-2-Acetolactate + CO2 <=> 2 Pyruvate (R00226, EC 2.2.1.6). Catalysed by acetolactate synthase I/II/III large subunit: alsS (SCLARK_001796).
- 2-Oxobutanoate => (S)-2-Aceto-2-hydroxybutanoate. Pyruvate + 2-Oxobutanoate <=> (S)-2-Aceto-2-hydroxybutanoate + CO2 (R08648, EC 2.2.1.6). Catalysed by acetolactate synthase I/II/III large subunit: alsS.
- N-Succinyl-LL-2,6-diaminoheptanedioate => LL-2,6-Diaminoheptanedioate. N-Succinyl-LL-2,6-diaminoheptanedioate + H2O <=> Succinate + LL-2,6-Diaminoheptanedioate (R02734, EC 3.5.1.18). Catalysed by succinyl-diaminopimelate desuccinylase: ytjP (SCLARK_001576).
- L-Cystathionine => L-Homocysteine. L-Cystathionine + H2O <=> L-Homocysteine + Ammonia + Pyruvate (R01286, EC 4.4.1.13). Catalysed by cysteine-S-conjugate beta-lyase: SCLARK_00885.
- Glycerone phosphate <=> D-Glyceraldehyde 3-phosphate. D-Glyceraldehyde 3-phosphate <=> Glycerone phosphate (R01015, EC 5.3.1.1). Catalysed by triosephosphate isomerase (TIM): tpiA (SCLARK_001701).
- 2-Phospho-D-glycerate <=> Phosphoenolpyruvate. 2-Phospho-D-glycerate <=> Phosphoenolpyruvate + H2O (R00658, EC 4.2.1.11). Catalysed by enolase 1/2/3: eno (SCLARK_001640).
- Phosphoenolpyruvate => Pyruvate. ATP + Pyruvate <=> ADP + Phosphoenolpyruvate (R00200, EC 2.7.1.40). Catalysed by pyruvate kinase: pyk1 (SCLARK_001634).
- Carbamoyl phosphate + L-Ornithine => L-Citrulline. Carbamoyl phosphate + L-Ornithine <=> Orthophosphate + L-Citrulline (R01398, EC 2.1.3.3). Catalysed by ornithine carbamoyltransferase: arcB (SCLARK_001608).
- D-Ribose 5-phosphate => 5-Phospho-alpha-D-ribose 1-diphosphate. ATP + D-Ribose 5-phosphate <=> AMP + 5-Phospho-alpha-D-ribose 1-diphosphate (R01049, EC 2.7.6.1). Catalysed by ribose-phosphate pyrophosphokinase: prs (SCLARK_0055).
- L-Aspartate => L-Asparagine. ATP + L-Aspartate + Ammonia <=> AMP + Diphosphate + L-Asparagine (R00483, EC 6.3.1.1). Catalysed by aspartate--ammonia ligase: asnA (SCLARK_00102).

[Modules complete in this genome]
- PRPP biosynthesis, ribose-5P => PRPP (M00005)
